YL2 (AGStecher/OMM12-Resource): L-valine degradation II
Organism: Bifidobacterium animalis
21 reactions and 4 genes.

reaction | equation | compartment | EC | gene rule | PMID
Ethanol:NAD+ oxidoreductase | NAD + Ethanol <=> H+ + NADH + Acetaldehyde | cytosol | 1.1.1.1 | QQQ90558_1 | -
Glycerol:NAD+ oxidoreductase | NAD + Glycerol <=> H+ + NADH + D-Glyceraldehyde | cytosol | 1.1.1.1 | QQQ89607_1 or QQQ90282_1 or QQQ90558_1 | -
L-Leucine:2-oxoglutarate aminotransferase | 2-Oxoglutarate + L-Leucine <=> L-Glutamate + 4MOP | cytosol | 2.6.1.42 | QQQ90112_1 | -
L-Valine:2-oxoglutarate aminotransferase | 2-Oxoglutarate + L-Valine <=> L-Glutamate + 3-Methyl-2-oxobutanoate | cytosol | 2.6.1.42 | QQQ90112_1 | -
L-Isoleucine:2-oxoglutarate aminotransferase | 2-Oxoglutarate + L-Isoleucine <=> L-Glutamate + 3MOP | cytosol | 2.6.1.42 | QQQ90112_1 | -
(3S)-3-Methyl-2-oxopentanoate carboxy-lyase | H+ + 3MOP => CO2 + 2-Methylbutanal | cytosol | 4.1.1.72 | - | -
Retinol:NAD+ oxidoreductase | NAD + Retinol <=> H+ + NADH + Retinal | cytosol | 1.1.1.1 | QQQ90558_1 | -
Propane-1,3-diol:NAD+ 1-oxidoreductase | H+ + NADH + Propanal <=> NAD + Optal | cytosol | 1.1.1.1 | QQQ90558_1 | -
Phenylethylalcohol:NAD+ oxidoreductase | NAD + 2-phenylethanol <=> H+ + NADH + alpha-Tolualdehyde | cytosol | 1.1.1.1 | QQQ90558_1 | -
4-Hydroxyphenylethanol:NAD+ oxidoreductase | NAD + Tyrosol <=> H+ + NADH + 4-Hydroxyphenylacetaldehyde | cytosol | 1.1.1.1 | QQQ90558_1 | -
rxn03282 | NAD + 5beta-Cholestane-3alpha,7alpha,26-triol <=> H+ + NADH + 3alpha,7alpha-Dihydroxy-5beta-cholestan-26-al | cytosol | 1.1.1.1 | QQQ90558_1 | -
3,4-Dihydroxyphenylethyleneglycol:NAD+ oxidoreductase | NAD + 3,4-Dihydroxyphenylethyleneglycol <=> H+ + NADH + 3,4-Dihydroxymandelaldehyde | cytosol | 1.1.1.1 | QQQ90558_1 | -
3-Methylbutanol:NAD(P) oxidoreductase | NAD + Isoamyl alcohol <=> H+ + NADH + 3-Methylbutanal | cytosol | 1.1.1.1 | QQQ90558_1 | -
1-hydroxymethylnaphthalene:NAD+ oxidoreductase | NAD + 1-Naphthalenemethanol <=> H+ + NADH + 1-Naphthaldehyde | cytosol | 1.1.1.1 | QQQ90558_1 | -
(2-naphthyl)methanol:NAD+ oxidoreductase | NAD + (2-Naphthyl)methanol <=> H+ + NADH + 2-Naphthaldehyde | cytosol | 1.1.1.1 | QQQ90558_1 | -
Trichloroethanol:NAD+ oxidoreductase | H+ + NADH + Chloral hydrate => H2O + NAD + Trichloroethanol | cytosol | 1.1.1.1 | QQQ90558_1 | -
alcophosphamide:NAD+ oxidoreductase | H+ + NADH + Aldophosphamide <=> NAD + Alcophosphamide | cytosol | 1.1.1.1 | QQQ90558_1 | -
2-phenyl-1,3-propanediol monocarbamate:NAD+ oxidoreductase | NAD + 2-Phenyl-1,3-propanediol monocarbamate <=> H+ + NADH + 3-Carbamoyl-2-phenylpropionaldehyde | cytosol | 1.1.1.1 | QQQ90558_1 | -
4-hydroxy-5-phenyltetrahydro-1,3-oxazin-2-one:NAD+ oxidoreductase | NAD + 4-Hydroxy-5-phenyltetrahydro-1,3-oxazin-2-one <=> H+ + NADH + 5-Phenyl-1,3-oxazinane-2,4-dione | cytosol | 1.1.1.1 | QQQ90558_1 | -
trans-3-Chloro-2-propene-1-ol:NAD+ oxidoreductase | NAD + trans-3-Chloro-2-propene-1-ol <=> H+ + NADH + 3-Chloroallyl aldehyde | cytosol | 1.1.1.1 | QQQ90558_1 | -
cis-3-Chloro-2-propene-1-ol:NAD+ oxidoreductase | NAD + cis-3-Chloro-2-propene-1-ol <=> H+ + NADH + cis-3-Chloroallyl aldehyde | cytosol | 1.1.1.1 | QQQ90558_1 | -

Genes: QQQ90558_1, QQQ89607_1, QQQ90282_1, QQQ90112_1